Lysine degradation in Papillibacter cinnamivorans
Subsystem of 100176.0 (lanl/friendlyNets), a genome-scale metabolic model of Papillibacter cinnamivorans. It holds 4 reactions and 5 genes.
The model file names no subsystems; reactions are grouped by the subsystem or pathway that their identifiers have in BiGG, VMH, KEGG or MetaCyc, so a group may be only a fragment of its pathway.

1. L-lysine carboxy-lyase (cadaverine-forming) (rxn00322_c0), EC 4.1.1.18
   L-Lysine + H+ => CO2 + Cadaverine  (cytosol)
   Genes: SMC57650.1

2. L-Lysine 2,3-aminomutase (rxn00321_c0), EC 5.4.3.2
   L-Lysine <=> L-beta-Lysine  (cytosol)
   Genes: SMC69839.1

3. Butanoyl-CoA:acetoacetate CoA-transferase (rxn00994_c0), EC 2.8.3.9
   Acetoacetate + Butyryl-CoA <=> Butyrate + Acetoacetyl-CoA  (cytosol)
   Genes: SMC48894.1 or SMC48884.1 or SMC53536.1

4. 6-Amino-2-oxohexanoate cyclation (rxn02916_c0)
   2-Oxo-6-aminocaproate => delta1-Piperideine-2-carboxylate + H2O + H+  (cytosol)

Genes: SMC57650.1, SMC69839.1, SMC48894.1, SMC48884.1, SMC53536.1